One subsystem of agita_genomic (mishakula-group/Dechloromonas_agitata_GSM), a genome-scale metabolic model of an organism or community that the file does not name: 6 reactions and 4 genes.

1. L-cystathionine cysteine-lyase (deaminating; 2-oxobutanoate-forming), EC 4.4.1.1, 4.2.1.15
   H2O-c0 + Cystathionine → NH3-c0 + 2-Oxobutyrate-c0 + L-Cysteine-c0  (cytosol)
   Genes: NZ_KI912532_1_3148521_3149789 or NZ_KI912532_1_89936_88902

2. Selenomethionine methanethiol-lyase (deaminating), EC 4.4.1.11
   H2O-c0 + Selenomethionine-c0 ⇌ NH3-c0 + 2-Oxobutyrate-c0 + Methaneselenol  (cytosol)
   Genes: NZ_KI912532_1_3148536_3149792 or NZ_KI912532_1_89936_88902

3. Selenocystathionine Lysteine-lyase (deaminating), EC 4.4.1.1, 4.2.1.15
   H2O-c0 + Selenocystathionine-c0 ⇌ NH3-c0 + 2-Oxobutyrate-c0 + Selenocysteine-c0  (cytosol)
   Genes: NZ_KI912532_1_3148521_3149789 or NZ_KI912532_1_89936_88902

4. L-Cystine L-Cysteine-lyase (deaminating), EC 4.4.1.13, 4.4.1.6, 4.4.1.8
   H2O-c0 + L-Cystine-c0 ⇌ Pyruvate-c0 + NH3-c0 + Thiocysteine-c0  (cytosol)
   Genes: NZ_KI912532_1_3148521_3149789 or NZ_KI912532_1_89963_88911

5. L-Cysteine hydrogen-sulfide-lyase (deaminating; pyruvate-forming), EC 4.4.1.13, 4.4.1.6, 4.4.1.8
   H2O-c0 + L-Cysteine-c0 → H+-c0 + Pyruvate-c0 + NH3-c0 + H2S-c0  (cytosol)
   Genes: NZ_KI912532_1_3148521_3149789 or NZ_KI912532_1_89963_88911

6. 2-Aminobut-2-enoate aminohydrolase (spontaneous), EC 4.4.1.2
   H2O-c0 + 2-Aminobut-2-enoate → NH3-c0 + 2-Oxobutyrate-c0  (cytosol)
   Genes: NZ_KI912532_1_3148536_3149792 or NZ_KI912532_1_89936_88902

Genes: NZ_KI912532_1_3148521_3149789, NZ_KI912532_1_89963_88911, NZ_KI912532_1_89936_88902, NZ_KI912532_1_3148536_3149792

Subsystem: L-cysteine degradation II